One subsystem of Model Exported from COBRA Toolbox (emilpaulitz/PCM), a genome-scale metabolic model of an organism or community that the file does not name: 5 reactions and 1 gene.

1. NAD+ phosphohydrolase, EC 3.6.1.22, 3.6.1.9
   H2O, water + NAD+ → Adenosine 5-monophosphate + 2 H+, proton + Nicotinamide D-ribonucleotide  (chloroplast)
   Genes: At5g20070
   Note: Imported from aragem model, gpr from Uniprot

2. nicotinamide amidohydrolase, EC 3.5.1.19
   H2O, water + H+, proton + Nicotinamide → Ammonia + Nicotinate  (chloroplast)
   Note: Evidence and GPR from Uniprot or BRENDA

3. 5-phospho-alpha-D-ribose 1-diphosphate:nicotinate ligase (ADP, diphosphate-forming), EC 6.3.4.21
   H2O, water + Adenosine 5-triphosphate + 5-Phosphoribosyl 1-pyrophosphate + Nicotinate → Adenosine 5-diphosphate + Orthophosphate + Diphosphate, Pyrophosphate + H+, proton + Nicotinic acid ribonucleotide  (chloroplast)
   Note: Evidence and GPR from Uniprot or BRENDA

4. ATP:nicotinamide-nucleotide adenylyltransferase, EC 2.7.7.1, 2.7.7.18
   Adenosine 5-triphosphate + H+, proton + Nicotinic acid ribonucleotide → Diphosphate, Pyrophosphate + Deamino-NAD+  (chloroplast)
   Note: Evidence and GPR from Uniprot or BRENDA

5. deamido-NAD+:L-glutamine amido-ligase (AMP-forming), EC 6.3.5.1
   H2O, water + Adenosine 5-triphosphate + Glutamine + Deamino-NAD+ → NAD+ + Diphosphate, Pyrophosphate + Adenosine 5-monophosphate + Glutamate + H+, proton  (chloroplast)
   Note: Evidence and GPR from Uniprot or BRENDA

Subsystem: MetaCyc:NAD salvage (plants)